L-arabinose degradation II in an organism or community that the file does not name
Subsystem of filtered-Reactions.tbl (DriesClose/Validation-PaRMMoSaHN), a genome-scale metabolic model of an organism or community that the file does not name. It holds 24 reactions and 6 genes.

1. Glycerol:NAD+ oxidoreductase (rxn00763_c0), EC 1.1.1.1
   NAD + Glycerol ⇌ H+ + NADH + D-Glyceraldehyde  (cytosol)
   Genes: OCPOBL_02805 or OCPOBL_03470 or OCPOBL_06535 or OCPOBL_08295 or OCPOBL_15640

2. Glycerol:NADP+ oxidoreductase (rxn00765_c0), EC 1.1.1.21, 1.1.1.139
   NADP + Glycerol ⇌ H+ + NADPH + D-Glyceraldehyde  (cytosol)
   Genes: OCPOBL_02805 or OCPOBL_03470

3. Xylitol:NADP+ oxidoreductase (rxn01043_c0), EC 1.1.1.21, 1.1.1.139
   NADP + Xylitol ⇌ H+ + NADPH + Xylose  (cytosol)
   Genes: OCPOBL_02805 or OCPOBL_03470

4. L-Arabitol:NAD+ 1-oxidoreductase (rxn01290_c0), EC 1.1.1.21, 1.1.1.139
   NAD + L-Lyxitol ⇌ H+ + NADH + L-Arabinose  (cytosol)
   Genes: OCPOBL_02805 or OCPOBL_03470

5. L-Arabitol:NADP+ 1-oxidoreductase (rxn01291_c0), EC 1.1.1.21, 1.1.1.139
   NADP + L-Lyxitol ⇌ H+ + NADPH + L-Arabinose  (cytosol)
   Genes: OCPOBL_02805 or OCPOBL_03470

6. D-Glucitol:NADP+ 1-oxidoreductase (rxn01310_c0), EC 1.1.1.21, 1.1.1.139
   NADP + Sorbitol ⇌ H+ + D-Glucose + NADPH  (cytosol)
   Genes: OCPOBL_02805 or OCPOBL_03470

7. L-arabinitol:NAD+ 4-oxidoreductase (L-xylulose-forming) (rxn01391_c0), EC 1.1.1.12
   NAD + L-Lyxitol ⇌ H+ + NADH + L-Lyxulose  (cytosol)
   Genes: OCPOBL_15240

8. Propane-1,2-diol:NAD+ 1-oxidoreductase (rxn01879_c0), EC 1.1.1.21, 1.1.1.139
   NADP + 1,2-Propanediol ⇌ H+ + NADPH + Lactaldehyde  (cytosol)
   Genes: OCPOBL_02805 or OCPOBL_03470

9. Lactaldehyde:NAD+ 1-oxidoreductase (rxn01835_c0), EC 1.1.1.21, 1.1.1.139
   NAD + Lactaldehyde ⇌ H+ + NADH + 2-Oxopropanal  (cytosol)
   Genes: OCPOBL_02805 or OCPOBL_03470

10. (R)-Lactaldehyde:NAD+ oxidoreductase (rxn01831_c0), EC 1.1.1.21, 1.1.1.139
   NAD + D-Lactaldehyde ⇌ H+ + NADH + 2-Oxopropanal  (cytosol)
   Genes: OCPOBL_02805

11. Alditol:NAD+ 1-oxidoreductase (rxn06252_c0), EC 1.1.1.21, 1.1.1.139
   NAD + Alditol ⇌ H+ + NADH + Aldose  (cytosol)
   Genes: OCPOBL_02805 or OCPOBL_03470

12. Alditol:NADP+ 1-oxidoreductase (rxn06253_c0), EC 1.1.1.21, 1.1.1.139
   NADP + Alditol ⇌ H+ + NADPH + Aldose  (cytosol)
   Genes: OCPOBL_02805 or OCPOBL_03470

13. galactitol:NAD+ 1-oxidoreductase (rxn11551_c0), EC 1.1.1.21, 1.1.1.139
   H+ + NADH + Galactose ⇌ NAD + Dulcose  (cytosol)
   Genes: OCPOBL_02805 or OCPOBL_03470

14. galactitol:NADP+ 1-oxidoreductase (rxn11552_c0), EC 1.1.1.21, 1.1.1.139
   H+ + NADPH + Galactose ⇌ NADP + Dulcose  (cytosol)
   Genes: OCPOBL_02805 or OCPOBL_03470

15. galactitol:NAD+ 1-oxidoreductase (rxn15122_c0), EC 1.1.1.21, 1.1.1.139
   H+ + NADH + beta D-Galactose ⇌ NAD + Dulcose  (cytosol)
   Genes: OCPOBL_02805 or OCPOBL_03470

16. galactitol:NADP+ 1-oxidoreductase (rxn15126_c0), EC 1.1.1.21, 1.1.1.139
   H+ + NADPH + beta D-Galactose ⇌ NADP + Dulcose  (cytosol)
   Genes: OCPOBL_02805 or OCPOBL_03470

17. xylitol:NADP+ oxidoreductase (rxn15189_c0), EC 1.1.1.21, 1.1.1.139
   NADP + Xylitol ⇌ H+ + NADPH + alpha-D-Xylose  (cytosol)
   Genes: OCPOBL_02805 or OCPOBL_03470

18. xylitol:NADP+ oxidoreductase (rxn15190_c0), EC 1.1.1.21, 1.1.1.139
   NADP + Xylitol ⇌ H+ + NADPH + beta-D-Xylose  (cytosol)
   Genes: OCPOBL_02805 or OCPOBL_03470

19. L-Arabitol:NAD+ 1-oxidoreductase (rxn15238_c0), EC 1.1.1.21, 1.1.1.139
   NAD + L-Lyxitol ⇌ H+ + NADH + beta-L-Arabinose  (cytosol)
   Genes: OCPOBL_02805 or OCPOBL_03470

20. L-Arabitol:NADP+ 1-oxidoreductase (rxn15240_c0), EC 1.1.1.21, 1.1.1.139
   NADP + L-Lyxitol ⇌ H+ + NADPH + beta-L-Arabinose  (cytosol)
   Genes: OCPOBL_02805 or OCPOBL_03470

21. L-Arabitol:NAD+ 1-oxidoreductase (rxn15239_c0), EC 1.1.1.21, 1.1.1.139
   NAD + L-Lyxitol ⇌ H+ + NADH + alpha-L-Arabinose  (cytosol)
   Genes: OCPOBL_02805 or OCPOBL_03470

22. L-Arabitol:NADP+ 1-oxidoreductase (rxn15241_c0), EC 1.1.1.21, 1.1.1.139
   NADP + L-Lyxitol ⇌ H+ + NADPH + alpha-L-Arabinose  (cytosol)
   Genes: OCPOBL_02805 or OCPOBL_03470

23. Propane-1,2-diol:NAD+ 1-oxidoreductase (rxn15345_c0), EC 1.1.1.21, 1.1.1.139
   NADP + (2S)-propane-1,2-diol ⇌ H+ + NADPH + L-Lactaldehyde  (cytosol)
   Genes: OCPOBL_02805 or OCPOBL_03470

24. Propane-1,2-diol:NAD+ 1-oxidoreductase (rxn15346_c0), EC 1.1.1.21, 1.1.1.139
   NADP + (R)-1,2-Propanediol ⇌ H+ + NADPH + D-Lactaldehyde  (cytosol)
   Genes: OCPOBL_02805 or OCPOBL_03470